Phenylalanine metabolism in Fusobacterium vincentii ChDC F8
Subsystem of 1307427.5 (emmamglass/PATHGENN), a genome-scale metabolic model of Fusobacterium vincentii ChDC F8. It holds 11 reactions and 14 genes.
The model file names no subsystems; reactions are grouped by the subsystem or pathway that their identifiers have in BiGG, VMH, KEGG or MetaCyc, so a group may be only a fragment of its pathway.
Identifiers like vei:Veis_0353 are KEGG genes, often of other species, which seem to stand in for this genome's matching genes.

1. 2-phenylacetamide amidohydrolase, EC 3.5.1.4
   2-Phenylacetamide + H2O + H+ ⇌ NH3 + PACT  (cytosol)
   Genes: vei:Veis_0353 or lagg:B0E33_10030

2. Phenylacetate-Coa Ligase, EC 6.2.1.30
   CoA + PACT + ATP → AMP + Phenylacetyl-CoA + PPi + 2 H+  (cytosol)
   Genes: dba:Dbac_1405 or hau:Haur_0374 or dov:DSCO28_35770

3. Phenylalanine Transaminase, EC 2.6.1.1, 2.6.1.5, 2.6.1.57
   Phenylpyruvate + L-Glutamate ⇌ L-Phenylalanine + 2-Oxoglutarate  (cytosol)
   Genes: fnc:HMPREF0946_00599 or fnc:HMPREF0946_00904

4. trans-Cinnamate,NADH:oxygen oxidoreductase (2,3-hydroxylating), EC 1.14.12.19
   (E)-Cinnamate + NADH + O2 + H+ → cis-3-(3-Carboxyethenyl)-3,5-cyclohexadiene-1,2-diol + NAD  (cytosol)
   Genes: aman:B6F84_00775

5. 3-phenylpropanoate,NADH:oxygen oxidoreductase (2,3-hydroxylating), EC 1.14.12.19
   Phenylpropanoate + NADH + O2 + H+ → cis-3-(3-carboxyethyl)-3,5-cyclohexadiene-1,2-diol + NAD  (cytosol)
   Genes: aman:B6F84_00775

6. N-Benzoylglycine amidohydrolase, EC 3.5.1.32
   Hippurate + H2O ⇌ Glycine + Benzoate  (cytosol)
   Genes: avi:Avi_4372 or elr:ECO55CA74_22900

7. Acetaldehyde Dehydrogenase (Acetylating), EC 1.2.1.10
   NAD + CoA + Acetaldehyde ⇌ NADH + Acetyl-CoA + H+  (cytosol)
   Genes: cno:NT01CX_0488

8. 2-hydroxy-6-ketononotrienedioate hydrolase, EC 3.7.1.-, 3.7.1.14
   2-Hydroxy-6-ketononatrienedioate + H2O → Oxopent-4-enoate + H+ + Fumarate  (cytosol)
   Genes: este:HNV03_09340

9. 2-Hydroxy-6-Oxonona-2,4-Diene-1,9-Dioate Succinylhydrolase, EC 3.7.1.-, 3.7.1.14
   2-Hydroxy-6-oxonona-2,4-diene-1,9-dioate + H2O → Succinate + H+ + Oxopent-4-enoate  (cytosol)
   Genes: este:HNV03_09340

10. 3-Hydroxyadipyl-Coa Dehydrogenase, EC 1.1.1.157, 1.1.1.35
   (3S)-3-Hydroxyadipyl-CoA + NAD ⇌ 3-Oxoadipyl-CoA + NADH + H+  (cytosol)
   Genes: fnc:HMPREF0946_00481

11. Caffeoyl-CoA O-methyltransferase, EC 2.1.1.104
   Caffeoyl-CoA + S-Adenosyl-L-methionine ⇌ Feruloyl-CoA + S-Adenosyl-homocysteine + H+  (cytosol)
   Genes: fnu:FN0314

Genes: dba:Dbac_1405, hau:Haur_0374, dov:DSCO28_35770, vei:Veis_0353, lagg:B0E33_10030, fnc:HMPREF0946_00599, fnc:HMPREF0946_00904, aman:B6F84_00775, avi:Avi_4372, elr:ECO55CA74_22900, cno:NT01CX_0488, este:HNV03_09340, fnc:HMPREF0946_00481, fnu:FN0314